A KEGG organism pathway
Organism: Haemophilus influenzae KR494 (serotype f) (Prokaryotes > Bacteria > other Gammaproteobacteria > Haemophilus)
The steps and any description are KEGG's general ones. This genome's genes are matched to them by orthology.

[Reaction sequence 1 (genes listed for only part of it)]
1) Chorismate <=> Isochorismate (R01717, EC 5.4.4.2). Catalysed by menaquinone-specific isochorismate synthase: menF (HifGL_001788).
2) Isochorismate => 2-Succinyl-5-enolpyruvyl-6-hydroxy-3-cyclohexene-1-carboxylate. Isochorismate + 2-Oxoglutarate <=> 2-Succinyl-5-enolpyruvyl-6-hydroxy-3-cyclohexene-1-carboxylate + CO2 (R08165, EC 2.2.1.9). Catalysed by 2-succinyl-5-enolpyruvyl-6-hydroxy-3-cyclohexene-1-carboxylate synthase: menD (HifGL_001789).
3) 2-Succinyl-5-enolpyruvyl-6-hydroxy-3-cyclohexene-1-carboxylate => (1R,6R)-6-Hydroxy-2-succinylcyclohexa-2,4-diene-1-carboxylate. 2-Succinyl-5-enolpyruvyl-6-hydroxy-3-cyclohexene-1-carboxylate <=> (1R,6R)-6-Hydroxy-2-succinylcyclohexa-2,4-diene-1-carboxylate + Pyruvate (R08166, EC 4.2.99.20). Catalysed by 2-succinyl-6-hydroxy-2,4-cyclohexadiene-1-carboxylate synthase: menH (HifGL_001790).
4) (1R,6R)-6-Hydroxy-2-succinylcyclohexa-2,4-diene-1-carboxylate => 2-Succinylbenzoate. 2-Succinylbenzoate + H2O <=> (1R,6R)-6-Hydroxy-2-succinylcyclohexa-2,4-diene-1-carboxylate (R04031, EC 4.2.1.113). Catalysed by o-succinylbenzoate synthase: menC (HifGL_000594).
5) 2-Succinylbenzoate => 2-Succinylbenzoyl-CoA. ATP + 2-Succinylbenzoate + CoA <=> AMP + Diphosphate + 2-Succinylbenzoyl-CoA (R04030, EC 6.2.1.26). Catalysed by o-succinylbenzoate---CoA ligase: menE (HifGL_000878).
6) 2-Succinylbenzoyl-CoA <=> 1,4-Dihydroxy-2-naphthoyl-CoA. 2-Succinylbenzoyl-CoA <=> 1,4-Dihydroxy-2-naphthoyl-CoA + H2O (R07263, EC 4.1.3.36). Catalysed by naphthoate synthase: menB (HifGL_000593).
7) 1,4-Dihydroxy-2-naphthoyl-CoA => 1,4-Dihydroxy-2-naphthoate. 1,4-Dihydroxy-2-naphthoyl-CoA + H2O <=> 1,4-Dihydroxy-2-naphthoate + CoA (R07262, EC 3.1.2.28). Catalysed by 1,4-dihydroxy-2-naphthoyl-CoA hydrolase: HifGL_001464.
8) 1,4-Dihydroxy-2-naphthoate + all-trans-Polyprenyl diphosphate => Demethylmenaquinol. all-trans-Polyprenyl diphosphate + 1,4-Dihydroxy-2-naphthoate <=> Demethylmenaquinol + Diphosphate + CO2 (R10757, EC 2.5.1.74). Catalysed by 1,4-dihydroxy-2-naphthoate polyprenyltransferase: menA (HifGL_000340).
9) Demethylmenaquinol => Menaquinol. Reaction R09736. No gene is listed for this step.

[Further reactions]
- Phylloquinone => Phylloquinol. Phylloquinone + NADH + H+ <=> Phylloquinol + NAD+ (R03816, EC 1.6.5.2). Catalysed by NAD(P)H dehydrogenase (quinone): HifGL_001051.
- Menaquinone => Menaquinol. Menaquinone + H+ + NADH <=> Menaquinol + NAD+ (R02964, EC 1.6.5.2). Catalysed by NAD(P)H dehydrogenase (quinone): HifGL_001051.

[Compounds on the reference map, across all species]
L-Tyrosine; 4-Hydroxybenzoate; p-Coumaroyl-CoA; Chorismate; Geranyl diphosphate; Geranylgeranyl diphosphate; Ubiquinol; trans-Cinnamate; Homogentisate; 4-Coumarate; Menaquinone; Isochorismate; 3-(4-Hydroxyphenyl)pyruvate; Phylloquinone; alpha-Tocopherol; gamma-Tocopherol; 2-Succinylbenzoate; 4-Hydroxybenzoyl-CoA; 2-Succinylbenzoyl-CoA; Phylloquinol; 1,4-Dihydroxy-2-naphthoate; (R)-3-(4-Hydroxyphenyl)lactate; 4-(beta-D-Glucosyloxy)benzoate; all-trans-Nonaprenyl diphosphate; Phytyl diphosphate; 2-Polyprenylphenol; (1R,6R)-6-Hydroxy-2-succinylcyclohexa-2,4-diene-1-carboxylate; Menaquinol; all-trans-Polyprenyl diphosphate; 4-Hydroxy-3-polyprenylbenzoate; Vitamin K1 epoxide; Spirodilactone; Geranylhydroquinone; 2-Phytyl-1,4-naphthoquinone; delta-Tocopherol; beta-Tocopherol; alpha-Tocotrienol; beta-Tocotrienol; gamma-Tocotrienol; delta-Tocotrienol; 1,4-Dihydroxy-2-naphthoyl-CoA; 2-Methyl-6-phytylquinol; 2,3-Dimethyl-5-phytylquinol; 2-Succinyl-5-enolpyruvyl-6-hydroxy-3-cyclohexene-1-carboxylate; Plastoquinol-9; Futalosine; Dehypoxanthine futalosine; Cyclic dehypoxanthine futalosine; 1,4-Dihydroxy-6-naphthoate; Shikonin; 2-Polyprenyl-6-hydroxyphenol; 2-Polyprenyl-6-methoxyphenol; 3,4-Dihydroxy-5-polyprenylbenzoate; 3-Methoxy-4-hydroxy-5-polyprenylbenzoate; 2-Methyl-6-solanyl-1,4-benzoquinol; Geranyl-hydroxybenzoate; 3''-Hydroxy-geranylhydroquinone; Deoxyshikonin; Dihydroechinofuran; Dihydroshikonofuran; Demethylmenaquinol; 2-Methoxy-6-all-trans-polyprenyl-1,4-benzoquinol; 5-Methoxy-2-methyl-3-(all-trans-polyprenyl)benzene-1,4-diol; 2,3-Epoxymenaquinone; 6-Geranylgeranyl-2-methylbenzene-1,4-diol; 6-Geranylgeranyl-2,3-dimethylbenzene-1,4-diol; 3-[(1-Carboxyvinyl)oxy]benzoate; 6-Amino-6-deoxyfutalosine; Demethylphylloquinol; 3-Demethylubiquinol; 2-Carboxy-1,4-naphthoquinone

This pathway is Ubiquinone and other terpenoid-quinone biosynthesis - Haemophilus influenzae KR494 (serotype f).
KEGG pathway hik00130
Class: Metabolism > Metabolism of cofactors and vitamins

Ubiquinone (UQ), also called coenzyme Q, and plastoquinone (PQ) are electron carriers in oxidative phosphorylation and photosynthesis, respectively. The quinoid nucleus of ubiquinone is derived from the shikimate pathway; 4-hydroxybenzoate is directly formed from chorismate in bacteria, while it can be formed from either chorismate or tyrosine in yeast. The following biosynthesis of terpenoid moiety involves reactions of prenylation, decarboxylation, and three hydroxylations alternating with three methylations. The order of these reactions are somewhat different between bacteria and yeast. Phylloquinone (vitamin K1), menaquinone (vitamin K2), and tocopherol (vitamin E) are fat-soluble vitamins. Phylloquinone is a compound present in all photosynthetic plants serving as a cofactor for photosystem I-mediated electron transport. Menaquinone is an obligatory component of the electron-transfer pathway in bacteria.

[Related pathways]
- Oxidative phosphorylation; Phenylalanine, tyrosine and tryptophan biosynthesis; Terpenoid backbone biosynthesis
